One subsystem of Roseibacterium-elongatum (paromita98/RECONSTRUCTION-OF-GENOME-SCALE-METABOLIC-MODEL), a genome-scale metabolic model of Roseicyclus elongatus: 6 reactions and 1 gene.

reaction | equation | compartment | EC | gene rule | PMID
Nicotinate-nucleotide:dimethylbenzimidazole phospho-D-ribosyltransferase | Nicotinate ribonucleotide + Dimethylbenzimidazole <-> H+ + Niacin + alpha-Ribazole 5'-phosphate | cytosol | 2.4.2.21 | NZ_CP004372_1_2070453_2071439 | -
alpha-ribazole 5-phosphate phosphatase | H2O + alpha-Ribazole 5'-phosphate -> Phosphate + alpha-Ribazole | cytosol | 3.1.3.73 | - | -
Adenosylcobalamin 5'-phosphate synthase | alpha-Ribazole + Adenosylcobinamide-GDP <-> H+ + GMP + Calomide | cytosol | 2.7.8.26 | - | -
Nicotinate-nucleotide 5-hydroxybenzimidazole phosphoribosyltransferase | Nicotinate ribonucleotide + 5-hydroxybenzimidazole -> H+ + Niacin + N1-(5-Phospho-alpha-D-ribosyl)-5-hydroxybenzimidazole | cytosol | 2.4.2.21 | NZ_CP004372_1_2070453_2071439 | -
adenosylcobinamide-GDP ribazoletransferase | Adenosylcobinamide-GDP + N1-(5-Phospho-alpha-D-ribosyl)-5-hydroxybenzimidazole -> H+ + GMP + Coalpha-[alpha-(5-hydroxybenzimidazolyl)]-Cobeta-adenosylcobamide 5'-phosphate | cytosol | 2.7.8.26 | - | -
adenosylcobalamin/?-ribazole phosphatase | H2O + Coalpha-[alpha-(5-hydroxybenzimidazolyl)]-Cobeta-adenosylcobamide 5'-phosphate -> Phosphate + Coalpha-[alpha-(5-hydroxybenzimidazolyl)]-Cobeta-adenosylcobamide | cytosol | 3.1.3.73 | - | -

Subsystem: 5-hydroxybenzimidazolyl adenosylcobamide biosynthesis from adenosylcobinamide-GDP